One subsystem of iML1515_NMN_GAPN_anaerobic (SystemsBioinformatics/CatProductsAnalysis), a genome-scale metabolic model of Escherichia coli str. K-12 substr. MG1655: 2 reactions.
The model file names no subsystems; reactions are grouped by the subsystem or pathway that their identifiers have in BiGG, VMH, KEGG or MetaCyc, so a group may be only a fragment of its pathway.

Boundary reactions, extracellular space, leaves the system: Pyruvate; L-Malate.

Subsystem: C4 photosynthetic carbon assimilation cycle, NADP-ME type